A KEGG organism pathway
Organism: Clostridium acetobutylicum DSM 1731 (Prokaryotes > Bacteria > Clostridia > Clostridium)
Projected from a reference pathway through KEGG orthologs, so not all of it need apply to this organism.

Reaction sequence 1:
(1) D-Ribulose 5-phosphate + Formaldehyde <=> D-arabino-Hex-3-ulose 6-phosphate (R05338, EC 4.1.2.43). Catalysed by 3-hexulose-6-phosphate synthase: sgbH (SMB_G0404).
(2) D-arabino-Hex-3-ulose 6-phosphate <=> D-Fructose 6-phosphate (R05339, EC 5.3.1.27). Catalysed by 6-phospho-3-hexuloisomerase: SMB_G0405.
(3) D-Fructose 6-phosphate => D-Fructose 1,6-bisphosphate. ATP + D-Fructose 6-phosphate <=> ADP + D-Fructose 1,6-bisphosphate (R00756, EC 2.7.1.11). Catalysed by 6-phosphofructokinase 1: pfkA (SMB_G0527).
(4) D-Fructose 1,6-bisphosphate <=> D-Glyceraldehyde 3-phosphate. D-Fructose 1,6-bisphosphate <=> Glycerone phosphate + D-Glyceraldehyde 3-phosphate (R01068, EC 4.1.2.13). Catalysed by fructose-bisphosphate aldolase, class I: alf (SMB_P063); fructose-bisphosphate aldolase, class II: fba (SMB_G0843).

Further reactions:
Glycine => L-Serine. 5,10-Methylenetetrahydrofolate + Glycine + H2O <=> Tetrahydrofolate + L-Serine (R00945, EC 2.1.2.1). Catalysed by glycine hydroxymethyltransferase: glyA (SMB_G2297).
Hydroxypyruvate => D-Glycerate. D-Glycerate + NAD+ <=> Hydroxypyruvate + NADH + H+ (R01388, EC 1.1.1.29). Catalysed by glycerate dehydrogenase: SMB_G2981.
2-Phospho-D-glycerate <=> Phosphoenolpyruvate. 2-Phospho-D-glycerate <=> Phosphoenolpyruvate + H2O (R00658, EC 4.2.1.11). Catalysed by enolase 1/2/3: eno (SMB_G0727).
Acetate <=> Acetyl phosphate. ATP + Acetate <=> ADP + Acetyl phosphate (R00315, EC 2.7.2.1). Catalysed by acetate kinase: ackA (SMB_G1768).
Acetyl phosphate <=> Acetyl-CoA. Acetyl-CoA + Orthophosphate <=> CoA + Acetyl phosphate (R00230, EC 2.3.1.8). Catalysed by phosphate acetyltransferase: pta (SMB_G1767).
(2R)-O-Phospho-3-sulfolactate => (2R)-3-Sulfolactate. (2R)-O-Phospho-3-sulfolactate + H2O <=> (2R)-3-Sulfolactate + Orthophosphate (R05789, EC 3.1.3.71). Catalysed by 2-phosphosulfolactate phosphatase: SMB_G3269.
(2R)-3-Sulfolactate => 3-Sulfopyruvate. (2R)-3-Sulfolactate + NAD+ <=> 3-Sulfopyruvate + NADH + H+ (R07136, EC 1.1.1.337). Catalysed by L-2-hydroxycarboxylate dehydrogenase (NAD+): mdh (SMB_G0579).
D-Fructose 1,6-bisphosphate => D-Fructose 6-phosphate. D-Fructose 1,6-bisphosphate + H2O <=> D-Fructose 6-phosphate + Orthophosphate (R00762, EC 3.1.3.11). Catalysed by fructose-1,6-bisphosphatase II: glpX (SMB_G1106); fructose-1,6-bisphosphatase III: fbp (SMB_G1597).
3-Phospho-D-glycerate => 3-Phosphonooxypyruvate. 3-Phospho-D-glycerate + NAD+ <=> 3-Phosphonooxypyruvate + NADH + H+ (R01513, EC 1.1.1.95). Catalysed by D-3-phosphoglycerate dehydrogenase / 2-oxoglutarate reductase: serA (SMB_G0015).
CO2 <=> CO. CO + H2O + 2 Oxidized ferredoxin <=> CO2 + 2 Reduced ferredoxin + 2 H+ (R07157, EC 1.2.7.4). Catalysed by anaerobic carbon-monoxide dehydrogenase catalytic subunit: cooS (SMB_G0117), SMB_G2533.
L-Serine => 5,10-Methylenetetrahydromethanopterin. L-Serine + 5,6,7,8-Tetrahydromethanopterin <=> 5,10-Methylenetetrahydromethanopterin + Glycine + H2O (R09099, EC 2.1.2.1). Catalysed by glycine hydroxymethyltransferase: glyA.
2-Phospho-D-glycerate <=> 3-Phospho-D-glycerate (R01518, EC 5.4.2.11, 5.4.2.12). Catalysed by 2,3-bisphosphoglycerate-dependent phosphoglycerate mutase: gpmA (SMB_G2776); 2,3-bisphosphoglycerate-independent phosphoglycerate mutase: gpmI (SMB_G0726).
Pyruvate => Phosphoenolpyruvate. ATP + Pyruvate + H2O <=> AMP + Phosphoenolpyruvate + Orthophosphate (R00199, EC 2.7.9.2). Catalysed by pyruvate, water dikinase: yvkC (SMB_G0813).
S-(Hydroxymethyl)glutathione => S-Formylglutathione. S-(Hydroxymethyl)glutathione + NAD+ <=> S-Formylglutathione + NADH + H+ (R06983, EC 1.1.1.284). Catalysed by S-(hydroxymethyl)glutathione dehydrogenase / alcohol dehydrogenase: adhB (SMB_G3412).

Name of this pathway: Methane metabolism - Clostridium acetobutylicum DSM 1731
KEGG pathway cae00680
Class: Metabolism > Energy metabolism

Modules complete in this genome:
Formaldehyde assimilation, ribulose monophosphate pathway (M00345)
